Biosynthesis of amino acids - Actinotignum schaalii
KEGG pathway asg01230
Organism: Actinotignum schaalii (Prokaryotes > Bacteria > Actinomycetota > Actinotignum)
The steps and any description are KEGG's general ones. This genome's genes are matched to them by orthology.
Class: Pathway map

This map presents a modular architecture of the biosynthesis pathways of twenty amino acids, which may be viewed as consisting of the core part and its extensions. The core part is the KEGG module for conversion of three-carbon compounds from glyceraldehyde-3P to pyruvate, together with the pathways around serine and glycine. This KEGG module is the most conserved one in the KEGG MODULE database and is found in almost all the completely sequenced genomes. The extensions are the pathways containing the reaction modules RM001, RM033, RM032, and RM002 for biosynthesis of branched-chain amino acids (left) and basic amino acids (bottom), and the pathways for biosynthesis of histidine and aromatic amino acids (top right). It is interesting to note that the so-called essential amino acids that cannot be synthesized in human and other organisms generally appear in these extensions. Furthermore, the bottom extension of basic amino acids appears to be most divergent containing multiple pathways for lysine biosynthesis and multiple gene sets for arginine biosynthesis.

## Valine/isoleucine biosynthesis, pyruvate => valine / 2-oxobutanoate => isoleucine (module M00019, complete in this genome)
1. Pyruvate => (S)-2-Acetolactate. (S)-2-Acetolactate + CO2 <=> 2 Pyruvate (R00226, EC 2.2.1.6). Catalysed by acetolactate synthase I/II/III large subunit: FB03_08990; acetolactate synthase I/III small subunit: FB03_08995.
2. (S)-2-Acetolactate <=> 3-Hydroxy-3-methyl-2-oxobutanoic acid (R05071, EC 1.1.1.86). Catalysed by ketol-acid reductoisomerase: FB03_09000.
3. 3-Hydroxy-3-methyl-2-oxobutanoic acid => (R)-2,3-Dihydroxy-3-methylbutanoate. (R)-2,3-Dihydroxy-3-methylbutanoate + NADP+ <=> 3-Hydroxy-3-methyl-2-oxobutanoic acid + NADPH + H+ (R04440, EC 1.1.1.86). Catalysed by ketol-acid reductoisomerase: FB03_09000.
  Alternative to steps 2-3: (S)-2-Acetolactate => (R)-2,3-Dihydroxy-3-methylbutanoate. (R)-2,3-Dihydroxy-3-methylbutanoate + NADP+ <=> (S)-2-Acetolactate + NADPH + H+ (R04439, EC 1.1.1.86). Catalysed by ketol-acid reductoisomerase: FB03_09000.
4. (R)-2,3-Dihydroxy-3-methylbutanoate => 3-Methyl-2-oxobutanoic acid. (R)-2,3-Dihydroxy-3-methylbutanoate <=> 3-Methyl-2-oxobutanoic acid + H2O (R04441, EC 4.2.1.9). Catalysed by dihydroxy-acid dehydratase: FB03_08980.
5. 3-Methyl-2-oxobutanoic acid <=> L-Valine. L-Valine + 2-Oxoglutarate <=> 3-Methyl-2-oxobutanoic acid + L-Glutamate (R01214, EC 2.6.1.42). Catalysed by branched-chain amino acid aminotransferase: FB03_09030.
6. New starting compound: 2-Oxobutanoate => (S)-2-Aceto-2-hydroxybutanoate. Pyruvate + 2-Oxobutanoate <=> (S)-2-Aceto-2-hydroxybutanoate + CO2 (R08648, EC 2.2.1.6). Catalysed by acetolactate synthase I/II/III large subunit: FB03_08990; acetolactate synthase I/III small subunit: FB03_08995.
7. (S)-2-Aceto-2-hydroxybutanoate <=> (R)-3-Hydroxy-3-methyl-2-oxopentanoate (R05069, EC 1.1.1.86). Catalysed by ketol-acid reductoisomerase: FB03_09000.
8. (R)-3-Hydroxy-3-methyl-2-oxopentanoate => (R)-2,3-Dihydroxy-3-methylpentanoate. (R)-2,3-Dihydroxy-3-methylpentanoate + NADP+ <=> (R)-3-Hydroxy-3-methyl-2-oxopentanoate + NADPH + H+ (R05068, EC 1.1.1.86). Catalysed by ketol-acid reductoisomerase: FB03_09000.
9. (R)-2,3-Dihydroxy-3-methylpentanoate => (S)-3-Methyl-2-oxopentanoic acid. (R)-2,3-Dihydroxy-3-methylpentanoate <=> (S)-3-Methyl-2-oxopentanoic acid + H2O (R05070, EC 4.2.1.9). Catalysed by dihydroxy-acid dehydratase: FB03_08980.
10. (S)-3-Methyl-2-oxopentanoic acid <=> L-Isoleucine. L-Isoleucine + 2-Oxoglutarate <=> (S)-3-Methyl-2-oxopentanoic acid + L-Glutamate (R02199, EC 2.6.1.42). Catalysed by branched-chain amino acid aminotransferase: FB03_09030.

## Lysine biosynthesis, DAP dehydrogenase pathway, aspartate => lysine (module M00526, complete in this genome)
1. L-Aspartate => 4-Phospho-L-aspartate. ATP + L-Aspartate <=> ADP + 4-Phospho-L-aspartate (R00480, EC 2.7.2.4). Catalysed by aspartate kinase: FB03_05010.
2. 4-Phospho-L-aspartate => L-Aspartate 4-semialdehyde. L-Aspartate 4-semialdehyde + Orthophosphate + NADP+ <=> 4-Phospho-L-aspartate + NADPH + H+ (R02291, EC 1.2.1.11). Catalysed by aspartate-semialdehyde dehydrogenase: FB03_05005.
3. L-Aspartate 4-semialdehyde => (2S,4S)-4-Hydroxy-2,3,4,5-tetrahydrodipicolinate. L-Aspartate 4-semialdehyde + Pyruvate <=> (2S,4S)-4-Hydroxy-2,3,4,5-tetrahydrodipicolinate + H2O (R10147, EC 4.3.3.7). Catalysed by 4-hydroxy-tetrahydrodipicolinate synthase: FB03_00765, FB03_06090, FB03_06960.
4. (2S,4S)-4-Hydroxy-2,3,4,5-tetrahydrodipicolinate => 2,3,4,5-Tetrahydrodipicolinate. 2,3,4,5-Tetrahydrodipicolinate + NAD+ + H2O <=> (2S,4S)-4-Hydroxy-2,3,4,5-tetrahydrodipicolinate + NADH + H+ (R04198, EC 1.17.1.8). Catalysed by 4-hydroxy-tetrahydrodipicolinate reductase: FB03_00760. Alternatively: 2,3,4,5-Tetrahydrodipicolinate + NADP+ + H2O <=> (2S,4S)-4-Hydroxy-2,3,4,5-tetrahydrodipicolinate + NADPH + H+ (R04199, EC 1.17.1.8). Catalysed by 4-hydroxy-tetrahydrodipicolinate reductase: FB03_00760.
5. 2,3,4,5-Tetrahydrodipicolinate => L-2-Amino-6-oxoheptanedioate. L-2-Amino-6-oxoheptanedioate <=> 2,3,4,5-Tetrahydrodipicolinate + H2O (R04336). Non-enzymatic.
6. L-2-Amino-6-oxoheptanedioate => meso-2,6-Diaminoheptanedioate. meso-2,6-Diaminoheptanedioate + NADP+ + H2O <=> L-2-Amino-6-oxoheptanedioate + Ammonia + NADPH + H+ (R02755, EC 1.4.1.16). Catalysed by diaminopimelate dehydrogenase: FB03_06260.
7. meso-2,6-Diaminoheptanedioate => L-Lysine. meso-2,6-Diaminoheptanedioate <=> L-Lysine + CO2 (R00451, EC 4.1.1.20). Catalysed by diaminopimelate decarboxylase: FB03_08380.

## Glycolysis, core module involving three-carbon compounds (module M00002, complete in this genome)
1. Glycerone phosphate <=> D-Glyceraldehyde 3-phosphate. D-Glyceraldehyde 3-phosphate <=> Glycerone phosphate (R01015, EC 5.3.1.1). Catalysed by triosephosphate isomerase (TIM): FB03_02045.
2. D-Glyceraldehyde 3-phosphate <=> 3-Phospho-D-glyceroyl phosphate. D-Glyceraldehyde 3-phosphate + Orthophosphate + NAD+ <=> 3-Phospho-D-glyceroyl phosphate + NADH + H+ (R01061, EC 1.2.1.12). Catalysed by glyceraldehyde 3-phosphate dehydrogenase (phosphorylating): FB03_02035.
3. 3-Phospho-D-glyceroyl phosphate <=> 3-Phospho-D-glycerate. ATP + 3-Phospho-D-glycerate <=> ADP + 3-Phospho-D-glyceroyl phosphate (R01512, EC 2.7.2.3). Catalysed by phosphoglycerate kinase: pgk (FB03_02040).
4. 3-Phospho-D-glycerate <=> 2-Phospho-D-glycerate. 2-Phospho-D-glycerate <=> 3-Phospho-D-glycerate (R01518, EC 5.4.2.11). Catalysed by 2,3-bisphosphoglycerate-dependent phosphoglycerate mutase: gpmA (FB03_05120).
5. 2-Phospho-D-glycerate <=> Phosphoenolpyruvate. 2-Phospho-D-glycerate <=> Phosphoenolpyruvate + H2O (R00658, EC 4.2.1.11). Catalysed by enolase 1/2/3: eno (FB03_04550).
6. Phosphoenolpyruvate => Pyruvate. ATP + Pyruvate <=> ADP + Phosphoenolpyruvate (R00200, EC 2.7.1.40). Catalysed by pyruvate kinase: FB03_01950.

## Threonine biosynthesis, aspartate => homoserine => threonine (module M00018, complete in this genome)
1. L-Aspartate => 4-Phospho-L-aspartate. Reaction R00480 (FB03_05010), as in step 1 of module M00526.
2. 4-Phospho-L-aspartate => L-Aspartate 4-semialdehyde. Reaction R02291 (FB03_05005), as in step 2 of module M00526.
3. L-Aspartate 4-semialdehyde => L-Homoserine. L-Homoserine + NAD+ <=> L-Aspartate 4-semialdehyde + NADH + H+ (R01773, EC 1.1.1.3). Catalysed by homoserine dehydrogenase: FB03_08390. Alternatively: L-Homoserine + NADP+ <=> L-Aspartate 4-semialdehyde + NADPH + H+ (R01775, EC 1.1.1.3). Catalysed by homoserine dehydrogenase: FB03_08390.
4. L-Homoserine => O-Phospho-L-homoserine. ATP + L-Homoserine <=> ADP + O-Phospho-L-homoserine (R01771, EC 2.7.1.39). Catalysed by homoserine kinase: FB03_08395.
5. O-Phospho-L-homoserine => L-Threonine. O-Phospho-L-homoserine + H2O <=> L-Threonine + Orthophosphate (R01466, EC 4.2.3.1). Catalysed by threonine synthase: FB03_04740.

## Pentose phosphate pathway, non-oxidative phase, fructose-6P => ribose-5P (module M00007, complete in this genome)
1. D-Fructose 6-phosphate + D-Glyceraldehyde 3-phosphate <=> D-Erythrose 4-phosphate + D-Xylulose 5-phosphate (R01067, EC 2.2.1.1). Catalysed by transketolase: FB03_02065.
2. D-Erythrose 4-phosphate + D-Fructose 6-phosphate <=> Sedoheptulose 7-phosphate + D-Glyceraldehyde 3-phosphate. Sedoheptulose 7-phosphate + D-Glyceraldehyde 3-phosphate <=> D-Erythrose 4-phosphate + D-Fructose 6-phosphate (R08575, EC 2.2.1.2). Catalysed by transaldolase: FB03_08770.
3. Sedoheptulose 7-phosphate + D-Glyceraldehyde 3-phosphate <=> D-Ribose 5-phosphate + D-Xylulose 5-phosphate (R01641, EC 2.2.1.1). Catalysed by transketolase: FB03_02065.
4. D-Xylulose 5-phosphate <=> D-Ribulose 5-phosphate. D-Ribulose 5-phosphate <=> D-Xylulose 5-phosphate (R01529, EC 5.1.3.1). Catalysed by ribulose-phosphate 3-epimerase: FB03_02345.
5. D-Ribulose 5-phosphate <=> D-Ribose 5-phosphate. D-Ribose 5-phosphate <=> D-Ribulose 5-phosphate (R01056, EC 5.3.1.6). Catalysed by ribose 5-phosphate isomerase B: FB03_00270.

## Arginine biosynthesis, ornithine => arginine (module M00844, complete in this genome)
1. Carbamoyl phosphate + L-Ornithine => L-Citrulline. Carbamoyl phosphate + L-Ornithine <=> Orthophosphate + L-Citrulline (R01398, EC 2.1.3.3). Catalysed by ornithine carbamoyltransferase: FB03_04680.
2. L-Citrulline + L-Aspartate => N-(L-Arginino)succinate. ATP + L-Citrulline + L-Aspartate <=> AMP + Diphosphate + N-(L-Arginino)succinate (R01954, EC 6.3.4.5). Catalysed by argininosuccinate synthase: FB03_01650.
3. N-(L-Arginino)succinate => L-Arginine + Fumarate. N-(L-Arginino)succinate <=> Fumarate + L-Arginine (R01086, EC 4.3.2.1). Catalysed by argininosuccinate lyase: FB03_01665.

## Cysteine biosynthesis, serine => cysteine (module M00021, complete in this genome)
1. L-Serine => O-Acetyl-L-serine. L-Serine + Acetyl-CoA <=> O-Acetyl-L-serine + CoA (R00586, EC 2.3.1.30). Catalysed by serine O-acetyltransferase: FB03_00275.
2. O-Acetyl-L-serine + Hydrogen sulfide => L-Cysteine. O-Acetyl-L-serine + Hydrogen sulfide <=> L-Cysteine + Acetate (R00897, EC 2.5.1.47). Catalysed by cysteine synthase: FB03_00280.

## Methionine biosynthesis, aspartate => homoserine => methionine (module M00017, partly present)
1. L-Aspartate => 4-Phospho-L-aspartate. Reaction R00480 (FB03_05010), as in step 1 of module M00526.
2. 4-Phospho-L-aspartate => L-Aspartate 4-semialdehyde. Reaction R02291 (FB03_05005), as in step 2 of module M00526.
3. L-Aspartate 4-semialdehyde => L-Homoserine. Reaction R01773 (FB03_08390), as in step 3 of module M00018. Alternatively: Reaction R01775 (FB03_08390), as in step 3 of module M00018.
4. L-Homoserine => O-Succinyl-L-homoserine. Reaction R01777. No gene is listed for this step.
5. O-Succinyl-L-homoserine => L-Cystathionine. Reaction R03260. No gene is listed for this step.
6. From the product of step 3: L-Homoserine => O-Phospho-L-homoserine. Reaction R01771 (FB03_08395), as in step 4 of module M00018.
7. O-Phospho-L-homoserine => L-Cystathionine. Reaction R13363. No gene is listed for this step.
8. L-Cystathionine => L-Homocysteine. L-Cystathionine + H2O <=> L-Homocysteine + Ammonia + Pyruvate (R01286, EC 4.4.1.13). Catalysed by cysteine-S-conjugate beta-lyase: FB03_05160; cysteine-S-conjugate beta-lyase: FB03_02980.
9. L-Homocysteine => L-Methionine. 5-Methyltetrahydropteroyltri-L-glutamate + L-Homocysteine <=> Tetrahydropteroyltri-L-glutamate + L-Methionine (R04405, EC 2.1.1.14). Catalysed by 5-methyltetrahydropteroyltriglutamate--homocysteine methyltransferase: FB03_04705.

## Shikimate pathway, phosphoenolpyruvate + erythrose-4P => chorismate (module M00022, partly present)
1. Phosphoenolpyruvate + D-Erythrose 4-phosphate => 2-Dehydro-3-deoxy-D-arabino-heptonate 7-phosphate. Phosphoenolpyruvate + D-Erythrose 4-phosphate + H2O <=> 2-Dehydro-3-deoxy-D-arabino-heptonate 7-phosphate + Orthophosphate (R01826, EC 2.5.1.54). Catalysed by 3-deoxy-7-phosphoheptulonate synthase: FB03_01365.
2. 2-Dehydro-3-deoxy-D-arabino-heptonate 7-phosphate => 3-Dehydroquinate. 2-Dehydro-3-deoxy-D-arabino-heptonate 7-phosphate <=> 3-Dehydroquinate + Orthophosphate (R03083, EC 4.2.3.4). Catalysed by 3-dehydroquinate synthase: FB03_05335.
3. 3-Dehydroquinate => 3-Dehydroshikimate. 3-Dehydroquinate <=> 3-Dehydroshikimate + H2O (R03084, EC 4.2.1.10). Catalysed by 3-dehydroquinate dehydratase I: FB03_08385.
4. 3-Dehydroshikimate => Shikimate. Reaction R02413. No gene is listed for this step.
5. Shikimate => Shikimate 3-phosphate. ATP + Shikimate <=> ADP + Shikimate 3-phosphate (R02412, EC 2.7.1.71). Catalysed by shikimate kinase: FB03_02405.
6. Shikimate 3-phosphate => 5-O-(1-Carboxyvinyl)-3-phosphoshikimate. Phosphoenolpyruvate + Shikimate 3-phosphate <=> Orthophosphate + 5-O-(1-Carboxyvinyl)-3-phosphoshikimate (R03460, EC 2.5.1.19). Catalysed by 3-phosphoshikimate 1-carboxyvinyltransferase: FB03_08275.
7. 5-O-(1-Carboxyvinyl)-3-phosphoshikimate => Chorismate. 5-O-(1-Carboxyvinyl)-3-phosphoshikimate <=> Chorismate + Orthophosphate (R01714, EC 4.2.3.5). Catalysed by chorismate synthase: FB03_02410.

## Tryptophan biosynthesis, chorismate => tryptophan (module M00023, partly present)
1. Chorismate => Anthranilate. Chorismate + Ammonia <=> Anthranilate + Pyruvate + H2O (R00985, EC 4.1.3.27). Catalysed by anthranilate synthase component II: FB03_07560. Alternatively: Chorismate + L-Glutamine <=> Anthranilate + Pyruvate + L-Glutamate (R00986, EC 4.1.3.27). Catalysed by anthranilate synthase component II: FB03_07560.
2. Anthranilate => N-(5-Phospho-D-ribosyl)anthranilate. N-(5-Phospho-D-ribosyl)anthranilate + Diphosphate <=> Anthranilate + 5-Phospho-alpha-D-ribose 1-diphosphate (R01073, EC 2.4.2.18). Catalysed by anthranilate phosphoribosyltransferase: FB03_03500.
3. N-(5-Phospho-D-ribosyl)anthranilate <=> 1-(2-Carboxyphenylamino)-1-deoxy-D-ribulose 5-phosphate (R03509, EC 5.3.1.24). Catalysed by phosphoribosyl isomerase A: FB03_02545.
4. 1-(2-Carboxyphenylamino)-1-deoxy-D-ribulose 5-phosphate => Indoleglycerol phosphate. 1-(2-Carboxyphenylamino)-1-deoxy-D-ribulose 5-phosphate <=> Indoleglycerol phosphate + CO2 + H2O (R03508, EC 4.1.1.48). Catalysed by indole-3-glycerol phosphate synthase: FB03_01940, FB03_03495.
5. Indoleglycerol phosphate => L-Tryptophan. L-Serine + Indoleglycerol phosphate <=> L-Tryptophan + D-Glyceraldehyde 3-phosphate + H2O (R02722, EC 4.2.1.20). Catalysed by tryptophan synthase alpha chain: FB03_03485; tryptophan synthase beta chain: FB03_03490.

## Isoleucine biosynthesis, pyruvate => 2-oxobutanoate (module M00535, partly present)
1. Pyruvate => (R)-2-Methylmalate. Reaction R07399. No gene is listed for this step.
2. (R)-2-Methylmalate => 2-Methylmaleate. (R)-2-Methylmalate <=> 2-Methylmaleate + H2O (R03896, EC 4.2.1.35). Catalysed by 3-isopropylmalate/(R)-2-methylmalate dehydratase large subunit: FB03_02920; 3-isopropylmalate/(R)-2-methylmalate dehydratase small subunit: FB03_02915.
3. 2-Methylmaleate => D-erythro-3-Methylmalate. 2-Methylmaleate + H2O <=> D-erythro-3-Methylmalate (R03898, EC 4.2.1.35). Catalysed by 3-isopropylmalate/(R)-2-methylmalate dehydratase large subunit: FB03_02920; 3-isopropylmalate/(R)-2-methylmalate dehydratase small subunit: FB03_02915.
4. D-erythro-3-Methylmalate => 2-Oxobutanoate. 2-Oxobutanoate + CO2 + NADH + H+ <=> D-erythro-3-Methylmalate + NAD+ (R00994, EC 1.1.1.85). Catalysed by 3-isopropylmalate dehydrogenase: FB03_09025.

## Formaldehyde assimilation, ribulose monophosphate pathway (module M00345, partly present)
1. D-Ribulose 5-phosphate + Formaldehyde <=> D-arabino-Hex-3-ulose 6-phosphate. Reaction R05338. No gene is listed for this step.
2. D-arabino-Hex-3-ulose 6-phosphate <=> D-Fructose 6-phosphate. Reaction R05339. No gene is listed for this step.
3. D-Fructose 6-phosphate <=> D-Fructose 1,6-bisphosphate. ATP + D-Fructose 6-phosphate <=> ADP + D-Fructose 1,6-bisphosphate (R00756, EC 2.7.1.11). Catalysed by ATP-dependent phosphofructokinase / diphosphate-dependent phosphofructokinase: FB03_06760.
4. D-Fructose 1,6-bisphosphate <=> D-Glyceraldehyde 3-phosphate. D-Fructose 1,6-bisphosphate <=> Glycerone phosphate + D-Glyceraldehyde 3-phosphate (R01068, EC 4.1.2.13). Catalysed by fructose-bisphosphate aldolase, class II: FB03_05900.

## Proline biosynthesis, glutamate => proline (module M00015, partly present)
1. L-Glutamate => L-Glutamyl 5-phosphate. Reaction R00239. No gene is listed for this step.
2. L-Glutamyl 5-phosphate => L-Glutamate 5-semialdehyde. L-Glutamate 5-semialdehyde + Orthophosphate + NADP+ <=> L-Glutamyl 5-phosphate + NADPH + H+ (R03313, EC 1.2.1.41). Catalysed by glutamate-5-semialdehyde dehydrogenase: FB03_02765.
3. L-Glutamate 5-semialdehyde => (S)-1-Pyrroline-5-carboxylate. L-Glutamate 5-semialdehyde <=> (S)-1-Pyrroline-5-carboxylate + H2O (R03314). Non-enzymatic.
4. (S)-1-Pyrroline-5-carboxylate => L-Proline. L-Proline + NADP+ <=> (S)-1-Pyrroline-5-carboxylate + NADPH + H+ (R01251, EC 1.5.1.2). Catalysed by pyrroline-5-carboxylate reductase: FB03_00455.

## Further reactions
  L-Threonine => 2-Oxobutanoate. L-Threonine <=> 2-Oxobutanoate + Ammonia (R00996, EC 4.3.1.19). Catalysed by threonine dehydratase: FB03_06410.
  L-Methionine => S-Adenosyl-L-methionine. Orthophosphate + Diphosphate + S-Adenosyl-L-methionine <=> ATP + L-Methionine + H2O (R00177, EC 2.5.1.6). Catalysed by S-adenosylmethionine synthetase: FB03_02365.
  S-Ribosyl-L-homocysteine => L-Homocysteine. S-Ribosyl-L-homocysteine <=> (S)-4,5-Dihydroxypentane-2,3-dione + L-Homocysteine (R01291, EC 4.4.1.21). Catalysed by S-ribosylhomocysteine lyase: FB03_06880.
  Prephenate => Phenylpyruvate. Prephenate <=> Phenylpyruvate + H2O + CO2 (R01373, EC 4.2.1.51). Catalysed by prephenate dehydratase: FB03_07095.
  Phenylpyruvate => L-Phenylalanine. L-Phenylalanine + 2-Oxoglutarate <=> Phenylpyruvate + L-Glutamate (R00694, EC 2.6.1.1, 2.6.1.9). Catalysed by aspartate aminotransferase: FB03_04035; histidinol-phosphate aminotransferase: FB03_07350.
  Prephenate => 3-(4-Hydroxyphenyl)pyruvate. Prephenate + NAD+ <=> 3-(4-Hydroxyphenyl)pyruvate + CO2 + NADH + H+ (R01728, EC 1.3.1.12). Catalysed by prephenate dehydrogenase: FB03_02095.
  3-(4-Hydroxyphenyl)pyruvate => L-Tyrosine. L-Tyrosine + 2-Oxoglutarate <=> 3-(4-Hydroxyphenyl)pyruvate + L-Glutamate (R00734, EC 2.6.1.1, 2.6.1.9). Catalysed by aspartate aminotransferase: FB03_04035; histidinol-phosphate aminotransferase: FB03_07350.
  L-Arogenate => L-Phenylalanine. L-Arogenate <=> L-Phenylalanine + H2O + CO2 (R00691, EC 4.2.1.51). Catalysed by prephenate dehydratase: FB03_07095.
  D-Ribose 5-phosphate => 5-Phospho-alpha-D-ribose 1-diphosphate. ATP + D-Ribose 5-phosphate <=> AMP + 5-Phospho-alpha-D-ribose 1-diphosphate (R01049, EC 2.7.6.1). Catalysed by ribose-phosphate pyrophosphokinase: FB03_04595.
  5-(5-Phospho-D-ribosylaminoformimino)-1-(5-phosphoribosyl)-imidazole-4-carboxamide <=> N-(5'-Phospho-D-1'-ribulosylformimino)-5-amino-1-(5''-phospho-D-ribosyl)-4-imidazolecarboxamide (R04640, EC 5.3.1.16). Catalysed by phosphoribosyl isomerase A: FB03_02545.
  3-(Imidazol-4-yl)-2-oxopropyl phosphate => L-Histidinol phosphate. L-Histidinol phosphate + 2-Oxoglutarate <=> 3-(Imidazol-4-yl)-2-oxopropyl phosphate + L-Glutamate (R03243, EC 2.6.1.9). Catalysed by histidinol-phosphate aminotransferase: FB03_07350.
  L-Histidinol phosphate => L-Histidinol. L-Histidinol phosphate + H2O <=> L-Histidinol + Orthophosphate (R03013, EC 3.1.3.15). Catalysed by histidinol-phosphatase: FB03_08265.
  alpha-Isopropylmalate => (2R,3S)-3-Isopropylmalate. (2R,3S)-3-Isopropylmalate <=> alpha-Isopropylmalate (R10170, EC 4.2.1.33). Catalysed by 3-isopropylmalate/(R)-2-methylmalate dehydratase large subunit: FB03_02920; 3-isopropylmalate/(R)-2-methylmalate dehydratase small subunit: FB03_02915.
  (2R,3S)-3-Isopropylmalate => 4-Methyl-2-oxopentanoate. (2R,3S)-3-Isopropylmalate + NAD+ <=> 4-Methyl-2-oxopentanoate + CO2 + NADH + H+ (R10052, EC 1.1.1.85). Catalysed by 3-isopropylmalate dehydrogenase: FB03_09025.
  L-Aspartate <=> Oxaloacetate. L-Aspartate + 2-Oxoglutarate <=> Oxaloacetate + L-Glutamate (R00355, EC 2.6.1.1). Catalysed by aspartate aminotransferase: FB03_04035.
  L-Glutamate => L-Glutamine. ATP + L-Glutamate + Ammonia <=> ADP + Orthophosphate + L-Glutamine (R00253, EC 6.3.1.2). Catalysed by glutamine synthetase: FB03_01280, FB03_01290.
  L-Serine => Pyruvate. L-Serine <=> Pyruvate + Ammonia (R00220, EC 4.3.1.17, 4.3.1.19). Catalysed by L-serine dehydratase: FB03_06930; threonine dehydratase: FB03_06410.
  (S)-1-Pyrroline-5-carboxylate => L-Proline. L-Proline + NAD+ <=> (S)-1-Pyrroline-5-carboxylate + NADH + H+ (R01248, EC 1.5.1.2). Catalysed by pyrroline-5-carboxylate reductase: FB03_00455.
  O-Phospho-L-serine => L-Cysteine. O-Phospho-L-serine + Hydrogen sulfide <=> L-Cysteine + Orthophosphate (R07274, EC 2.5.1.47). Catalysed by cysteine synthase: FB03_00280.
  L-Leucine <=> 4-Methyl-2-oxopentanoate. L-Leucine + 2-Oxoglutarate <=> 4-Methyl-2-oxopentanoate + L-Glutamate (R01090, EC 2.6.1.42). Catalysed by branched-chain amino acid aminotransferase: FB03_09030.

## Modules complete in this genome
  Lysine biosynthesis, DAP dehydrogenase pathway, aspartate => lysine (M00526)
  Valine/isoleucine biosynthesis, pyruvate => valine / 2-oxobutanoate => isoleucine (M00019)
  Cysteine biosynthesis, serine => cysteine (M00021)
  Glycolysis, core module involving three-carbon compounds (M00002)
  PRPP biosynthesis, ribose-5P => PRPP (M00005)
  Pentose phosphate pathway, non-oxidative phase, fructose-6P => ribose-5P (M00007)
  Threonine biosynthesis, aspartate => homoserine => threonine (M00018)
  Isoleucine biosynthesis, threonine => 2-oxobutanoate => isoleucine (M00570)
  Arginine biosynthesis, ornithine => arginine (M00844)
